Pathway: Metabolic pathways - Delftia sp. HK171 (part 6 of 8)
KEGG pathway dhk01100
Organism: Delftia sp. HK171 (Prokaryotes > Bacteria > Betaproteobacteria > Delftia)
Derived from the reference map by orthology, which does not show that the pathway is active here.

## Further reactions
* Ubiquinone + NADH + H+ => Ubiquinol + NAD+. Ubiquinone + NADH + H+ + 4 H+ <=> Ubiquinol + NAD+ + 4 H+ (R11945, EC 7.1.1.2). Catalysed by NADH-quinone oxidoreductase subunit B: BO996_23890; NADH-quinone oxidoreductase subunit D: BO996_23880; NADH-quinone oxidoreductase subunit E: BO996_23875; NADH-quinone oxidoreductase subunit F: BO996_23870; NADH-quinone oxidoreductase subunit G: BO996_23865; NADH-quinone oxidoreductase subunit H: BO996_23860; NADH-quinone oxidoreductase subunit I: BO996_23855; NADH-quinone oxidoreductase subunit J: BO996_23850; NADH-quinone oxidoreductase subunit K: BO996_23845; NADH-quinone oxidoreductase subunit L: BO996_23840; NADH-quinone oxidoreductase subunit M: BO996_23835; NADH-quinone oxidoreductase subunit N: BO996_23830.
* D-Ribose 5-phosphate <=> 5-Phospho-alpha-D-ribose 1-diphosphate. ATP + D-Ribose 5-phosphate <=> AMP + 5-Phospho-alpha-D-ribose 1-diphosphate (R01049, EC 2.7.6.1). Catalysed by ribose-phosphate pyrophosphokinase: BO996_25285.
* 2-Oxoadipate <=> Glutaryl-CoA. 2-Oxoadipate + CoA + NAD+ <=> Glutaryl-CoA + CO2 + NADH + H+ (R01933, EC 1.2.1.-). Catalysed by dihydrolipoyl dehydrogenase: BO996_15795, BO996_18175, BO996_18385; 2-oxoglutarate dehydrogenase E2 component (dihydrolipoamide succinyltransferase): BO996_15790.
* Malonyl-[acyl-carrier protein] + Hexadecanoyl-[acp] <=> 3-Oxostearoyl-[acp]. Hexadecanoyl-[acp] + Malonyl-[acyl-carrier protein] <=> 3-Oxostearoyl-[acp] + Acyl-carrier protein + CO2 (R07762, EC 2.3.1.179, 2.3.1.41). Catalysed by 3-oxoacyl-[acyl-carrier-protein] synthase I: BO996_06490, BO996_14825; 3-oxoacyl-[acyl-carrier-protein] synthase II: BO996_14840, BO996_24340, BO996_26550.
* 3-Oxostearoyl-[acp] <=> (3R)-3-Hydroxyoctadecanoyl-[acyl-carrier protein]. 3-Oxostearoyl-[acp] + NADPH + H+ <=> (3R)-3-Hydroxyoctadecanoyl-[acyl-carrier protein] + NADP+ (R07763, EC 1.1.1.100). Catalysed by 3-oxoacyl-[acyl-carrier protein] reductase: BO996_09725, BO996_14835, BO996_20450, fabG, BO996_25060, BO996_25910.
* (3R)-3-Hydroxyoctadecanoyl-[acyl-carrier protein] <=> (2E)-Octadecenoyl-[acp]. (3R)-3-Hydroxyoctadecanoyl-[acyl-carrier protein] <=> (2E)-Octadecenoyl-[acp] + H2O (R07764, EC 2.3.1.-, 4.2.1.-). Catalysed by 3-hydroxyacyl-[acyl-carrier-protein] dehydratase: BO996_22630.
* (2E)-Octadecenoyl-[acp] <=> Octadecanoyl-[acyl-carrier protein]. (2E)-Octadecenoyl-[acp] + NADH + H+ <=> Octadecanoyl-[acyl-carrier protein] + NAD+ (R07765, EC 1.3.1.9). Catalysed by enoyl-[acyl-carrier protein] reductase I: BO996_03855, BO996_13690.
* Retinol <=> Retinal. Retinol + NAD+ <=> Retinal + NADH + H+ (R02124, EC 1.1.1.1). Catalysed by S-(hydroxymethyl)glutathione dehydrogenase / alcohol dehydrogenase: BO996_11285; alcohol dehydrogenase, propanol-preferring: BO996_13245.
* CoA <=> Acyl-carrier protein. CoA + Apo-[acyl-carrier protein] <=> Adenosine 3',5'-bisphosphate + Acyl-carrier protein (R01625, EC 2.7.8.7, 2.7.8.-). Catalysed by holo-[acyl-carrier protein] synthase: BO996_10690, BO996_24285; 4'-phosphopantetheinyl transferase: BO996_14855, BO996_21635.
* Acetyl-CoA <=> Malonyl-CoA. Malonyl-CoA <=> Acetyl-CoA + CO2 (R00233, EC 4.1.1.9). Catalysed by malonyl-CoA decarboxylase: BO996_12745.
* Acetoacetyl-CoA <=> Acetoacetate. Succinyl-CoA + Acetoacetate <=> Succinate + Acetoacetyl-CoA (R00410, EC 2.8.3.5). Catalysed by 3-oxoacid CoA-transferase subunit A: BO996_19030; 3-oxoacid CoA-transferase subunit B: BO996_19025.
* Acetoacetyl-CoA <=> Acetoacetate. ATP + Acetoacetate + CoA <=> AMP + Diphosphate + Acetoacetyl-CoA (R01357, EC 6.2.1.16). Catalysed by acetoacetyl-CoA synthetase: BO996_02570.
* Acetoacetyl-CoA <=> (S)-3-Hydroxybutanoyl-CoA. (S)-3-Hydroxybutanoyl-CoA + NADP+ <=> Acetoacetyl-CoA + NADPH + H+ (R01976, EC 1.1.1.157). Catalysed by 3-hydroxybutyryl-CoA dehydrogenase: BO996_06115, BO996_15075, BO996_28010.
* (R)-3-Hydroxybutanoyl-CoA <=> Poly-beta-hydroxybutyrate. n (R)-3-Hydroxybutanoyl-CoA <=> Poly-beta-hydroxybutyrate + n CoA (R04254, EC 2.3.1.304). Catalysed by poly[(R)-3-hydroxyalkanoate] polymerase subunit PhaC: BO996_16285.
* Poly-beta-hydroxybutyrate <=> (R)-3-((R)-3-Hydroxybutanoyloxy)butanoate. Poly-beta-hydroxybutyrate + H2O <=> Poly[(R)-3-hydroxybutanoate]x + (R)-3-((R)-3-Hydroxybutanoyloxy)butanoate (R05118, EC 3.1.1.75). Catalysed by poly(3-hydroxybutyrate) depolymerase: BO996_16385.
* (R)-3-((R)-3-Hydroxybutanoyloxy)butanoate <=> (R)-3-Hydroxybutanoate. (R)-3-((R)-3-Hydroxybutanoyloxy)butanoate + H2O <=> 2 (R)-3-Hydroxybutanoate (R00048, EC 3.1.1.22). Catalysed by hydroxybutyrate-dimer hydrolase: BO996_12045.
* 3-Oxopropanoate <=> beta-Alanine. L-Alanine + 3-Oxopropanoate <=> Pyruvate + beta-Alanine (R00907, EC 2.6.1.18). Catalysed by beta-alanine--pyruvate transaminase: BO996_03185.
* 3-Oxopropanoate <=> beta-Alanine. beta-Alanine + 2-Oxoglutarate <=> 3-Oxopropanoate + L-Glutamate (R00908, EC 2.6.1.19). Catalysed by 4-aminobutyrate aminotransferase: BO996_23245; 4-aminobutyrate aminotransferase / (S)-3-amino-2-methylpropionate transaminase / 5-aminovalerate transaminase: BO996_02310.
* Propanoyl-CoA <=> Propanoyl phosphate. Propanoyl-CoA + Orthophosphate <=> Propanoyl phosphate + CoA (R00921, EC 2.3.1.8). Catalysed by phosphate acetyltransferase: BO996_03820.
* Methylmalonate <=> (R)-Methylmalonyl-CoA. Methylmalonate + CoA + ATP <=> (R)-Methylmalonyl-CoA + AMP + Diphosphate (R03383, EC 6.2.1.-). Catalysed by malonyl-CoA/methylmalonyl-CoA synthetase: BO996_12780.
* Propanoyl-CoA <=> 2-Methylacetoacetyl-CoA. Propanoyl-CoA + Acetyl-CoA <=> CoA + 2-Methylacetoacetyl-CoA (R00927, EC 2.3.1.16). Catalysed by acetyl-CoA acyltransferase: BO996_07100, BO996_15210, BO996_21985, BO996_03555, BO996_06830.
* 2,5-Dichloro-4-oxohex-2-enedioate <=> 2,5-Dichloro-carboxymethylenebut-2-en-4-olide. 2,5-Dichloro-carboxymethylenebut-2-en-4-olide + H2O <=> 2,5-Dichloro-4-oxohex-2-enedioate (R06835, EC 3.1.1.45). Catalysed by carboxymethylenebutenolidase: BO996_24705.
* Fumarate <=> L-Aspartate. L-Aspartate <=> Fumarate + Ammonia (R00490, EC 4.3.1.1). Catalysed by aspartate ammonia-lyase: BO996_14000.
* L-Glutamate <=> L-Glutamine. L-Glutamine + H2O <=> L-Glutamate + Ammonia (R00256, EC 3.5.1.38, 6.3.5.5). Catalysed by carbamoyl-phosphate synthase large subunit: BO996_22600; carbamoyl-phosphate synthase small subunit: BO996_22605; glutamin-(asparagin-)ase: BO996_00440.
* L-Glutamate <=> D-Glutamate (R00260, EC 5.1.1.3). Catalysed by glutamate racemase: BO996_12590.
* 2-Oxoglutarate <=> L-Glutamate. 2 L-Glutamate + NADP+ <=> L-Glutamine + 2-Oxoglutarate + NADPH + H+ (R00114, EC 1.4.1.13). Catalysed by glutamate synthase (NADPH) large chain: BO996_25880; glutamate synthase (NADPH) small chain: gltD.
* L-Glutamate <=> (S)-1-Pyrroline-5-carboxylate. (S)-1-Pyrroline-5-carboxylate + NAD+ + 2 H2O <=> L-Glutamate + NADH + H+ (R00707, EC 1.2.1.88). Catalysed by RHH-type transcriptional regulator, proline utilization regulon repressor / proline dehydrogenase / delta 1-pyrroline-5-carboxylate dehydrogenase: putA.
* 2-Oxoglutarate <=> L-Glutamate. L-Glutamate + NAD+ + H2O <=> 2-Oxoglutarate + Ammonia + NADH + H+ (R00243, EC 1.4.1.3). Catalysed by glutamate dehydrogenase (NAD(P)+): BO996_01940.
* Glyoxylate <=> 2-Hydroxy-3-oxopropanoate. 2 Glyoxylate <=> 2-Hydroxy-3-oxopropanoate + CO2 (R00013, EC 4.1.1.47). Catalysed by tartronate-semialdehyde synthase: BO996_09850.
* Glyoxylate <=> Glycolate. Glycolate + NADP+ <=> Glyoxylate + NADPH + H+ (R00465, EC 1.1.1.79). Catalysed by glyoxylate/hydroxypyruvate/2-ketogluconate reductase: BO996_21530; glyoxylate/hydroxypyruvate reductase: BO996_07165, BO996_26350, BO996_28025.
* (4R)-4-Hydroxy-2-oxoglutarate <=> L-erythro-4-Hydroxyglutamate. L-erythro-4-Hydroxyglutamate + 2-Oxoglutarate <=> (4R)-4-Hydroxy-2-oxoglutarate + L-Glutamate (R05052, EC 2.6.1.1). Catalysed by aspartate aminotransferase: BO996_27015.
* L-erythro-4-Hydroxyglutamate <=> L-1-Pyrroline-3-hydroxy-5-carboxylate. L-1-Pyrroline-3-hydroxy-5-carboxylate + NAD+ + 2 H2O <=> L-erythro-4-Hydroxyglutamate + NADH + H+ (R04444, EC 1.2.1.88). Catalysed by RHH-type transcriptional regulator, proline utilization regulon repressor / proline dehydrogenase / delta 1-pyrroline-5-carboxylate dehydrogenase: putA.
* L-erythro-4-Hydroxyglutamate <=> L-1-Pyrroline-3-hydroxy-5-carboxylate. L-1-Pyrroline-3-hydroxy-5-carboxylate + NADP+ + 2 H2O <=> L-erythro-4-Hydroxyglutamate + NADPH + H+ (R04445, EC 1.2.1.88). Catalysed by RHH-type transcriptional regulator, proline utilization regulon repressor / proline dehydrogenase / delta 1-pyrroline-5-carboxylate dehydrogenase: putA.
* L-erythro-4-Hydroxyglutamate <=> L-4-Hydroxyglutamate semialdehyde. L-erythro-4-Hydroxyglutamate + NADH + H+ <=> L-4-Hydroxyglutamate semialdehyde + NAD+ + H2O (R05051, EC 1.2.1.88). Catalysed by RHH-type transcriptional regulator, proline utilization regulon repressor / proline dehydrogenase / delta 1-pyrroline-5-carboxylate dehydrogenase: putA.
* Glyoxylate <=> Glycolate. Glycolate + Acceptor <=> Glyoxylate + Reduced acceptor (R00476, EC 1.1.99.14). Catalysed by glycolate dehydrogenase FAD-linked subunit: BO996_05495; glycolate dehydrogenase FAD-binding subunit: BO996_01455; glycolate dehydrogenase iron-sulfur subunit: BO996_01445.
* L-Serine + Glyoxylate <=> Glycine + Hydroxypyruvate. L-Serine + Pyruvate <=> Hydroxypyruvate + L-Alanine (R00585, EC 2.6.1.51). Catalysed by alanine-glyoxylate transaminase / serine-glyoxylate transaminase / serine-pyruvate transaminase: BO996_14135.
* Glycolaldehyde <=> Glycolate. Glycolaldehyde + NAD+ + H2O <=> Glycolate + NADH + H+ (R01333, EC 1.2.1.21). Catalysed by lactaldehyde dehydrogenase / glycolaldehyde dehydrogenase: BO996_01520.
* Pyridoxine <=> Pyridoxine phosphate. ATP + Pyridoxine <=> ADP + Pyridoxine phosphate (R01909, EC 2.7.1.35). Catalysed by pyridoxine kinase: pdxK (BO996_19445).
* Hydroxypyruvate <=> 2-Hydroxy-3-oxopropanoate (R01394, EC 5.3.1.22). Catalysed by hydroxypyruvate isomerase: BO996_09855.
* Glycine <=> L-Threonine. L-Threonine <=> Glycine + Acetaldehyde (R00751, EC 4.1.2.48). Catalysed by threonine aldolase: BO996_26830.
* D-Threonine <=> Glycine. D-Threonine <=> Glycine + Acetaldehyde (R08195, EC 4.1.2.42). Catalysed by D-threonine aldolase: BO996_19575.
* L-Aspartate <=> D-Aspartate (R00491, EC 5.1.1.13). Catalysed by aspartate racemase: BO996_02640.
* Pyruvate <=> (S)-Lactate. (S)-Lactate + 2 Ferricytochrome c <=> Pyruvate + 2 Ferrocytochrome c + 2 H+ (R00196, EC 1.1.2.3). Catalysed by L-lactate dehydrogenase (cytochrome): BO996_04000, BO996_07050, lldD (BO996_15335), lldD (BO996_24550), BO996_27165.
* Acetate <=> Acetyl-CoA. ATP + Acetate + CoA <=> ADP + Acetyl-CoA + Orthophosphate (R00229, EC 6.2.1.13). Catalysed by acetate---CoA ligase (ADP-forming): BO996_05575, BO996_07015, BO996_08300, BO996_12720.
* Acetate <=> Acetyl adenylate. ATP + Acetate <=> Diphosphate + Acetyl adenylate (R00316, EC 6.2.1.1). Catalysed by acetyl-CoA synthetase: BO996_08310, BO996_12685.
* Acetyl adenylate <=> Acetyl-CoA. Acetyl adenylate + CoA <=> AMP + Acetyl-CoA (R00236, EC 6.2.1.1). Catalysed by acetyl-CoA synthetase: BO996_08310, BO996_12685.
* Acetaldehyde <=> Acetate. Acetaldehyde + NAD+ + H2O <=> Acetate + NADH + H+ (R00710, EC 1.2.1.3). Catalysed by aldehyde dehydrogenase (NAD+): BO996_01315, BO996_22350.
* Acetaldehyde <=> Acetate. Acetaldehyde + NADP+ + H2O <=> Acetate + NADPH + H+ (R00711, EC 1.2.1.-). Catalysed by aldehyde dehydrogenase: BO996_26390.
* Acetaldehyde <=> Phosphonoacetaldehyde. Phosphonoacetaldehyde + H2O <=> Acetaldehyde + Orthophosphate (R00747, EC 3.11.1.1). Catalysed by phosphonoacetaldehyde hydrolase: BO996_11275.
* (S)-Lactate <=> Lactoyl-CoA. Lactoyl-CoA + Propanoate <=> (S)-Lactate + Propanoyl-CoA (R01449, EC 2.8.3.1). Catalysed by propionate CoA-transferase: BO996_19290.
* (R)-Lactate <=> Methylglyoxal. (R)-Lactate <=> Methylglyoxal + H2O (R09796, EC 4.2.1.130). Catalysed by D-lactate dehydratase / protein deglycase: BO996_09500.
* Methylglyoxal <=> Pyruvate. Methylglyoxal + NAD+ + H2O <=> Pyruvate + NADH + H+ (R00203, EC 1.2.1.22). Catalysed by lactaldehyde dehydrogenase / glycolaldehyde dehydrogenase: BO996_01520.
* Pyruvate <=> (R)-Lactate. (R)-Lactate + 2 Ferricytochrome c <=> Pyruvate + 2 Ferrocytochrome c + 2 H+ (R00197, EC 1.1.2.4). Catalysed by D-lactate dehydrogenase (cytochrome): BO996_02670.
* Pyruvate <=> Acetyl-CoA. Pyruvate + CoA + NAD+ <=> Acetyl-CoA + CO2 + NADH + H+ (R00209, EC 1.2.1.104). Catalysed by pyruvate dehydrogenase E1 component: BO996_11685, BO996_18185; dihydrolipoyl dehydrogenase: BO996_15795, BO996_18175, BO996_18385; pyruvate dehydrogenase E2 component (dihydrolipoyllysine-residue acetyltransferase): BO996_18180.
* Pyruvate <=> (R)-Lactate. (R)-Lactate + NAD+ <=> Pyruvate + NADH + H+ (R00704, EC 1.1.1.28). Catalysed by D-lactate dehydrogenase (quinone): BO996_15340.
* Pyruvate <=> L-Cysteine. L-Cysteine + H2O <=> Hydrogen sulfide + Pyruvate + Ammonia (R00782, EC 4.4.1.13, 4.4.1.28). Catalysed by cysteine-S-conjugate beta-lyase: BO996_01585, BO996_18480, BO996_27040; L-cysteine desulfidase: BO996_23775.
* L-Cystine <=> Thiocysteine. L-Cystine + H2O <=> Pyruvate + Ammonia + Thiocysteine (R02408, EC 4.4.1.13). Catalysed by cysteine-S-conjugate beta-lyase: BO996_01585, BO996_18480, BO996_27040.
* L-Cysteate <=> 3-Sulfopyruvate. L-Cysteate + 2-Oxoglutarate <=> 3-Sulfopyruvate + L-Glutamate (R02433, EC 2.6.1.1). Catalysed by aspartate aminotransferase: BO996_27015.
* D-Alanine <=> D-Alanyl-D-alanine. ATP + 2 D-Alanine <=> ADP + Orthophosphate + D-Alanyl-D-alanine (R01150, EC 6.3.2.4). Catalysed by D-alanine-D-alanine ligase: BO996_07410.
* D-Alanine <=> O-D-Alanyl-poly(ribitol phosphate). ATP + D-Alanine + Poly(ribitol phosphate) <=> AMP + Diphosphate + O-D-Alanyl-poly(ribitol phosphate) (R02718, EC 6.1.1.13). Catalysed by D-alanine--poly(phosphoribitol) ligase subunit 1: BO996_13500; D-alanine--poly(phosphoribitol) ligase subunit 2: BO996_13505.
* Pyruvate <=> Mercaptopyruvate. Mercaptopyruvate + Thioredoxin <=> Hydrogen sulfide + Pyruvate + Thioredoxin disulfide (R03105, EC 2.8.1.2). Catalysed by thiosulfate/3-mercaptopyruvate sulfurtransferase: BO996_10435, BO996_12065, BO996_23750.
* L-Cysteine <=> D-Cysteine (R00903, EC 5.1.1.10). Catalysed by amino-acid racemase: BO996_20365.
* 3-Sulfinylpyruvate <=> 3-Sulfino-L-alanine. 3-Sulfino-L-alanine + 2-Oxoglutarate <=> 3-Sulfinylpyruvate + L-Glutamate (R02619, EC 2.6.1.1). Catalysed by aspartate aminotransferase: BO996_27015.
* 3-Sulfino-L-alanine <=> Sulfur dioxide. 3-Sulfino-L-alanine <=> L-Alanine + Sulfur dioxide (R00863, EC 4.1.1.12). Catalysed by aspartate 4-decarboxylase: BO996_17860.
* L-Cysteine + [Enzyme]-cysteine <=> [Enzyme]-S-sulfanylcysteine. [Enzyme]-cysteine + L-Cysteine <=> [Enzyme]-S-sulfanylcysteine + L-Alanine (R07460, EC 2.8.1.7). Catalysed by cysteine desulfurase: BO996_18300.
* Sulfoacetaldehyde <=> Acetyl phosphate. Sulfoacetaldehyde + Orthophosphate <=> Acetyl phosphate + Sulfite (R05651, EC 2.3.3.15). Catalysed by sulfoacetaldehyde acetyltransferase: BO996_09180.
* Taurine <=> Sulfoacetaldehyde. Taurine + H2O + 2 Ferricytochrome c <=> Sulfoacetaldehyde + Ammonia + 2 Ferrocytochrome c + 2 H+ (R01685, EC 1.4.2.-). Catalysed by taurine dehydrogenase small subunit: BO996_09350; taurine dehydrogenase large subunit: BO996_09345.
* Pyruvate <=> (R)-Lactate. (R)-Lactate + Quinone <=> Pyruvate + Hydroquinone (R11591, EC 1.1.5.12). Catalysed by D-lactate dehydrogenase (quinone): BO996_15340.
* Mercaptopyruvate <=> L-Cysteine. L-Cysteine + 2-Oxoglutarate <=> Mercaptopyruvate + Glutamate (R00896, EC 2.6.1.1). Catalysed by aspartate aminotransferase: BO996_27015.
* Phosphoenolpyruvate <=> Pyruvate. Nucleoside triphosphate + Pyruvate <=> NDP + Phosphoenolpyruvate (R02320, EC 2.7.1.40). Catalysed by pyruvate kinase: BO996_04710.
* Oxaloacetate <=> L-Aspartate. L-Aspartate + H2O + Oxygen <=> Oxaloacetate + Ammonia + Hydrogen peroxide (R00357, EC 1.4.3.16). Catalysed by L-aspartate oxidase: BO996_09995.
* 2-Oxoglutarate <=> Succinyl-CoA. 2-Oxoglutarate + CoA + NAD+ <=> Succinyl-CoA + CO2 + NADH + H+ (R08549, EC 1.2.1.105). Catalysed by 2-oxoglutarate dehydrogenase E1 component: BO996_15785; dihydrolipoyl dehydrogenase: BO996_15795, BO996_18175, BO996_18385; 2-oxoglutarate dehydrogenase E2 component (dihydrolipoamide succinyltransferase): BO996_15790.
* D-Glutamate <=> D-Glutamine. D-Glutamine + H2O <=> D-Glutamate + Ammonia (R01579, EC 3.5.1.38). Catalysed by glutamin-(asparagin-)ase: BO996_00440.
* L-Glutamine <=> D-Glutamine (R00579, EC 5.1.1.10). Catalysed by amino-acid racemase: BO996_20365.
* (3S)-Citramalyl-CoA <=> (S)-2-Methylmalate. Succinyl-CoA + (S)-2-Methylmalate <=> Succinate + (3S)-Citramalyl-CoA (R03154, EC 2.8.3.22). Catalysed by itaconate CoA-transferase: BO996_01990, BO996_02940.
* Succinate semialdehyde <=> 2,4-Dihydroxyhept-2-enedioate. Succinate semialdehyde + Pyruvate <=> 2,4-Dihydroxyhept-2-enedioate (R01647, EC 4.1.2.52). Catalysed by 4-hydroxy-2-oxoheptanedioate aldolase: BO996_01525, BO996_02495, BO996_10930.
* 4-Hydroxybutanoic acid <=> Succinate semialdehyde. 4-Hydroxybutanoic acid + NAD+ <=> Succinate semialdehyde + NADH + H+ (R01644, EC 1.1.1.61). Catalysed by 4-hydroxybutyrate dehydrogenase: BO996_15510.
* 2-Methylpropanoyl-CoA <=> 2-Methylprop-2-enoyl-CoA. 2-Methylpropanoyl-CoA + Acceptor <=> 2-Methylprop-2-enoyl-CoA + Reduced acceptor (R02661, EC 1.3.8.1, 1.3.8.7). Catalysed by butyryl-CoA dehydrogenase: BO996_28105; acyl-CoA dehydrogenase: BO996_01995, BO996_02560, BO996_13490, BO996_15060, BO996_16700, BO996_20220.
* 2-Methylprop-2-enoyl-CoA <=> (S)-3-Hydroxyisobutyryl-CoA. 2-Methylprop-2-enoyl-CoA + H2O <=> (S)-3-Hydroxyisobutyryl-CoA (R04224, EC 4.2.1.17). Catalysed by enoyl-CoA hydratase: BO996_07690.
* (S)-3-Hydroxyisobutyrate <=> (S)-Methylmalonate semialdehyde. (S)-3-Hydroxyisobutyrate + NAD+ <=> (S)-Methylmalonate semialdehyde + NADH + H+ (R05066, EC 1.1.1.31). Catalysed by 3-hydroxyisobutyrate dehydrogenase: BO996_04815, BO996_16765.
* (S)-Methylmalonate semialdehyde <=> Propanoyl-CoA. (S)-Methylmalonate semialdehyde + CoA + NAD+ <=> Propanoyl-CoA + CO2 + NADH + H+ (R00935, EC 1.2.1.27). Catalysed by malonate-semialdehyde dehydrogenase (acetylating) / methylmalonate-semialdehyde dehydrogenase: BO996_04980, BO996_16790.
* (S)-Methylmalonate semialdehyde <=> Methylmalonate. (S)-Methylmalonate semialdehyde + NAD+ + H2O <=> Methylmalonate + NADH + H+ (R03869, EC 1.2.1.3). Catalysed by aldehyde dehydrogenase (NAD+): BO996_01315, BO996_22350.
* (S)-Methylmalonate semialdehyde <=> L-3-Aminoisobutanoate. L-Alanine + (S)-Methylmalonate semialdehyde <=> Pyruvate + L-3-Aminoisobutanoate (R04187, EC 2.6.1.18). Catalysed by beta-alanine--pyruvate transaminase: BO996_03185.
* (S)-Methylmalonate semialdehyde <=> L-3-Aminoisobutanoate. L-3-Aminoisobutanoate + 2-Oxoglutarate <=> (S)-Methylmalonate semialdehyde + L-Glutamate (R04188, EC 2.6.1.22). Catalysed by 4-aminobutyrate aminotransferase / (S)-3-amino-2-methylpropionate transaminase / 5-aminovalerate transaminase: BO996_02310.
* (9Z,12Z,15Z)-Octadecatrienoic acid <=> Phosphatidylcholine. Phosphatidylcholine + H2O <=> 1-Acyl-sn-glycero-3-phosphocholine + (9Z,12Z,15Z)-Octadecatrienoic acid (R07859, EC 3.1.1.4). Catalysed by phospholipase A1/A2: BO996_00500.
* (9Z,12Z,15Z)-Octadecatrienoic acid <=> Phosphatidylcholine. Phosphatidylcholine + H2O <=> 2-Acyl-sn-glycero-3-phosphocholine + (9Z,12Z,15Z)-Octadecatrienoic acid (R07860, EC 3.1.1.32). Catalysed by phospholipase A1/A2: BO996_00500.
* D-Phenylalanine <=> Phenylpyruvate. D-Phenylalanine + H2O + Quinone <=> Phenylpyruvate + Ammonia + Hydroquinone (R01374, EC 1.4.5.1). Catalysed by D-amino-acid dehydrogenase: BO996_00620, BO996_02650, BO996_14420, BO996_22690.
* Phenylpyruvate <=> 2-Hydroxyphenylacetate. Phenylpyruvate + Oxygen <=> 2-Hydroxyphenylacetate + CO2 (R01372, EC 1.13.11.27). Catalysed by 4-hydroxyphenylpyruvate dioxygenase: BO996_20090, BO996_21885.
* 2-Phenylacetamide <=> Phenylacetic acid. 2-Phenylacetamide + H2O <=> Phenylacetic acid + Ammonia (R02540, EC 3.5.1.4). Catalysed by amidase: BO996_13050, amiE (BO996_16520), BO996_24620.
* Phenylacetic acid <=> Phenylacetaldehyde. Phenylacetaldehyde + NAD+ + H2O <=> Phenylacetic acid + NADH + H+ (R02536, EC 1.2.1.39). Catalysed by phenylacetaldehyde dehydrogenase: BO996_15345.
* 2,5-Dihydroxybenzoate <=> Maleylpyruvate. 2,5-Dihydroxybenzoate + Oxygen <=> Maleylpyruvate (R02656, EC 1.13.11.4). Catalysed by gentisate 1,2-dioxygenase: BO996_16825.
* Maleylpyruvate <=> 3-Fumarylpyruvate (R03868, EC 5.2.1.4). Catalysed by maleylpyruvate isomerase: BO996_16815.
* 3-Fumarylpyruvate <=> Fumarate + Pyruvate. 3-Fumarylpyruvate + H2O <=> Fumarate + Pyruvate (R01085, EC 3.7.1.20). Catalysed by fumarylpyruvate hydrolase: BO996_16265, BO996_16820.
* L-Phenylalanine <=> L-Tyrosine. Tetrahydrobiopterin + L-Phenylalanine + Oxygen <=> Dihydrobiopterin + L-Tyrosine + H2O (R01795, EC 1.14.16.1). Catalysed by phenylalanine-4-hydroxylase: BO996_06455.
* (S)-4-Hydroxymandelate <=> 4-Hydroxyphenylglyoxylate. (S)-4-Hydroxymandelate + Oxygen <=> 4-Hydroxyphenylglyoxylate + Hydrogen peroxide (R06633, EC 1.1.3.46). Catalysed by 4-hydroxymandelate oxidase: BO996_20975.
* 4-Hydroxyphenylacetaldehyde <=> 4-Hydroxyphenylacetate. 4-Hydroxyphenylacetaldehyde + NAD+ + H2O <=> 4-Hydroxyphenylacetate + NADH + H+ (R02695, EC 1.2.1.39). Catalysed by phenylacetaldehyde dehydrogenase: BO996_15345.
* 4-Hydroxyphenylacetate <=> 3,4-Dihydroxyphenylacetate. 4-Hydroxyphenylacetate + Oxygen + NADH + H+ <=> 3,4-Dihydroxyphenylacetate + NAD+ + H2O (R02698, EC 1.14.14.9). Catalysed by 4-hydroxyphenylacetate 3-monooxygenase: BO996_13935.
* Feruloyl-CoA <=> 4-Hydroxy-3-methoxyphenyl-beta-hydroxypropanoyl-CoA. Feruloyl-CoA + H2O <=> 4-Hydroxy-3-methoxyphenyl-beta-hydroxypropanoyl-CoA (R05772, EC 4.1.2.61). Catalysed by feruloyl-CoA hydratase/lyase: BO996_12715.
* 4-Hydroxy-3-methoxyphenyl-beta-hydroxypropanoyl-CoA <=> 4-Hydroxy-3-methoxy-benzaldehyde. 4-Hydroxy-3-methoxyphenyl-beta-hydroxypropanoyl-CoA <=> 4-Hydroxy-3-methoxy-benzaldehyde + Acetyl-CoA (R05773, EC 4.1.2.61). Catalysed by feruloyl-CoA hydratase/lyase: BO996_12715.
* Itaconate <=> Itaconyl-CoA. ATP + Itaconate + CoA <=> ADP + Orthophosphate + Itaconyl-CoA (R02404, EC 6.2.1.5). Catalysed by succinyl-CoA synthetase alpha subunit: BO996_04405; succinyl-CoA synthetase beta subunit: BO996_04410.
* Itaconate <=> Itaconyl-CoA. Succinyl-CoA + Itaconate <=> Succinate + Itaconyl-CoA (R02407, EC 2.8.3.-). Catalysed by itaconate CoA-transferase: BO996_01990, BO996_02940.
* 2-Deoxy-5-keto-D-gluconic acid 6-phosphate <=> 2-Deoxy-5-keto-D-gluconic acid. 2-Deoxy-5-keto-D-gluconic acid + ATP <=> 2-Deoxy-5-keto-D-gluconic acid 6-phosphate + ADP (R05661, EC 2.7.1.92). Catalysed by 5-dehydro-2-deoxygluconokinase: BO996_05005.
* D-Fructose 6-phosphate <=> D-Fructose 1,6-bisphosphate. Diphosphate + D-Fructose 6-phosphate <=> Orthophosphate + D-Fructose 1,6-bisphosphate (R00764, EC 2.7.1.90). Catalysed by ATP-dependent phosphofructokinase / diphosphate-dependent phosphofructokinase: BO996_24275.
* GTP <=> Guanosine 3'-diphosphate 5'-triphosphate. ATP + GTP <=> AMP + Guanosine 3'-diphosphate 5'-triphosphate (R00429, EC 2.7.6.5). Catalysed by GTP pyrophosphokinase: BO996_13180; GTP diphosphokinase / guanosine-3',5'-bis(diphosphate) 3'-diphosphatase: BO996_09390.
* Guanosine 3'-diphosphate 5'-triphosphate <=> Guanosine 3',5'-bis(diphosphate). Guanosine 3'-diphosphate 5'-triphosphate + H2O <=> Guanosine 3',5'-bis(diphosphate) + Orthophosphate (R03409, EC 3.6.1.11, 3.6.1.40). Catalysed by exopolyphosphatase / guanosine-5'-triphosphate,3'-diphosphate pyrophosphatase: BO996_22550.
* Guanosine 3',5'-bis(diphosphate) <=> GDP. Guanosine 3',5'-bis(diphosphate) + H2O <=> GDP + Diphosphate (R00336, EC 3.1.7.2). Catalysed by GTP diphosphokinase / guanosine-3',5'-bis(diphosphate) 3'-diphosphatase: BO996_09390.
* GDP <=> GTP. GTP + Pyruvate <=> GDP + Phosphoenolpyruvate (R00430, EC 2.7.1.40). Catalysed by pyruvate kinase: BO996_04710.
* GTP <=> 3',5'-Cyclic GMP. GTP <=> 3',5'-Cyclic GMP + Diphosphate (R00434, EC 4.6.1.1). Catalysed by adenylate cyclase: BO996_26850.
* Xanthosine 5'-phosphate <=> Xanthosine. Xanthosine 5'-phosphate + H2O <=> Xanthosine + Orthophosphate (R02719, EC 3.1.3.5). Catalysed by 5'-nucleotidase: BO996_26680; 5'/3'-nucleotidase: BO996_23145; 5'-nucleotidase / UDP-sugar diphosphatase: BO996_26785.
* Xanthosine <=> Xanthine. Xanthosine + Orthophosphate <=> Xanthine + alpha-D-Ribose 1-phosphate (R02297, EC 2.4.2.1). Catalysed by purine/pyrimidine-nucleoside phosphorylase: BO996_21775.
* dGTP <=> dGMP. dGTP + H2O <=> dGMP + Diphosphate (R01855, EC 3.6.1.-). Catalysed by XTP/dITP diphosphohydrolase: BO996_09420.
* dGTP <=> Deoxyguanosine. dGTP + H2O <=> Deoxyguanosine + Triphosphate (R01856, EC 3.1.5.1). Catalysed by dGTPase: BO996_25950.
* Deoxyguanosine <=> dGMP. dGMP + H2O <=> Deoxyguanosine + Orthophosphate (R01968, EC 3.1.3.5). Catalysed by 5'-nucleotidase: BO996_26680; 5'/3'-nucleotidase: BO996_23145; 5'-nucleotidase / UDP-sugar diphosphatase: BO996_26785.
* Dihydrofolate <=> Folate. Dihydrofolate + NAD+ <=> Folate + NADH + H+ (R02235, EC 1.5.1.3). Catalysed by dihydrofolate reductase: BO996_22820.
* Folate <=> Tetrahydrofolate. Tetrahydrofolate + 2 NAD+ <=> Folate + 2 NADH + 2 H+ (R00937, EC 1.5.1.3). Catalysed by dihydrofolate reductase: BO996_22820.
* Tetrahydrofolate <=> 10-Formyltetrahydrofolate. 10-Formyltetrahydrofolate + H2O <=> Formate + Tetrahydrofolate (R00944, EC 3.5.1.10). Catalysed by formyltetrahydrofolate deformylase: BO996_05485.
* Folinic acid <=> 5,10-Methenyltetrahydrofolate. ATP + Folinic acid + H+ <=> ADP + Orthophosphate + 5,10-Methenyltetrahydrofolate (R02301, EC 6.3.3.2). Catalysed by 5-formyltetrahydrofolate cyclo-ligase: BO996_06415.
* Tetrahydrofolate <=> 10-Formyltetrahydrofolate. L-Methionyl-tRNA + 10-Formyltetrahydrofolate <=> Tetrahydrofolate + N-Formylmethionyl-tRNA (R03940, EC 2.1.2.9). Catalysed by methionyl-tRNA formyltransferase: BO996_04225.
* Tetrahydrofolate <=> 5,10-Methenyltetrahydrofolate. 5'-Phosphoribosylglycinamide + 5,10-Methenyltetrahydrofolate + H2O <=> 5'-Phosphoribosyl-N-formylglycinamide + Tetrahydrofolate (R04326, EC 2.1.2.2). Catalysed by phosphoribosylglycinamide formyltransferase 1: BO996_24965.
* Folate <=> Tetrahydrofolate. Tetrahydrofolate + 2 NADP+ <=> Folate + 2 NADPH + 2 H+ (R00940, EC 1.5.1.3). Catalysed by dihydrofolate reductase: BO996_22820.
* Dihydrofolate <=> Folate. Dihydrofolate + NADP+ <=> Folate + NADPH + H+ (R02236, EC 1.5.1.3). Catalysed by dihydrofolate reductase: BO996_22820.
* L-Methionine <=> Methanethiol. O-Acetyl-L-homoserine + Methanethiol <=> L-Methionine + Acetate (R00651, EC 2.5.1.49). Catalysed by O-acetylhomoserine (thiol)-lyase: BO996_22060, BO996_22765, BO996_26210.
* Thiosulfate <=> Sulfite. Thiosulfate + Cyanide ion <=> Sulfite + Thiocyanate (R01931, EC 2.8.1.1). Catalysed by thiosulfate/3-mercaptopyruvate sulfurtransferase: BO996_10435, BO996_12065, BO996_23750.
* P1,P4-Bis(5'-adenosyl)tetraphosphate <=> ADP. P1,P4-Bis(5'-adenosyl)tetraphosphate + H2O <=> 2 ADP (R00125, EC 3.6.1.41). Catalysed by bis(5'-nucleosyl)-tetraphosphatase (symmetrical): BO996_10030.
* AMP <=> Adenine. AMP + H2O <=> Adenine + D-Ribose 5-phosphate (R00182, EC 3.2.2.4). Catalysed by AMP nucleosidase: BO996_06130.
* AMP <=> Adenosine. ATP + Adenosine <=> ADP + AMP (R00185, EC 2.7.1.20). Catalysed by adenosine kinase: BO996_07530.
* Adenosine <=> Adenine. Adenosine + Orthophosphate <=> Adenine + alpha-D-Ribose 1-phosphate (R01561, EC 2.4.2.1). Catalysed by purine-nucleoside/S-methyl-5'-thioadenosine phosphorylase / adenosine deaminase: BO996_16275; purine/pyrimidine-nucleoside phosphorylase: BO996_21775.
* AMP <=> Adenine. AMP + Diphosphate <=> Adenine + 5-Phospho-alpha-D-ribose 1-diphosphate (R00190, EC 2.4.2.7). Catalysed by adenine phosphoribosyltransferase: BO996_03025.
* ATP <=> 3',5'-Cyclic AMP. ATP <=> 3',5'-Cyclic AMP + Diphosphate (R00089, EC 4.6.1.1). Catalysed by adenylate cyclase: BO996_26850.
* 3',5'-Cyclic AMP <=> AMP. 3',5'-Cyclic AMP + H2O <=> AMP (R00191, EC 3.1.4.53). Catalysed by 3',5'-cyclic-AMP phosphodiesterase: BO996_14435.
* dATP <=> dADP. dATP + Pyruvate <=> dADP + Phosphoenolpyruvate (R01138, EC 2.7.1.40). Catalysed by pyruvate kinase: BO996_04710.
* dADP <=> dAMP. ATP + dAMP <=> ADP + dADP (R01547, EC 2.7.4.3). Catalysed by adenylate kinase: BO996_16105.
* dAMP <=> Deoxyadenosine. dAMP + H2O <=> Deoxyadenosine + Orthophosphate (R02088, EC 3.1.3.5). Catalysed by 5'-nucleotidase: BO996_26680; 5'/3'-nucleotidase: BO996_23145; 5'-nucleotidase / UDP-sugar diphosphatase: BO996_26785.
* Sulfite <=> Sulfate. Sulfite + Oxygen + H2O <=> Sulfate + Hydrogen peroxide (R00533, EC 1.8.3.1). Catalysed by sulfite oxidase: BO996_02720.
* Methanesulfonic acid <=> Sulfite. Methanesulfonic acid + Reduced FMN + Oxygen <=> FMN + Sulfite + H2O + Formaldehyde (R10206, EC 1.14.14.34, 1.14.14.5). Catalysed by FMN reductase: BO996_08375, BO996_12005; alkanesulfonate monooxygenase: BO996_08360, BO996_21065.
* Cob(I)yrinate a,c diamide <=> Adenosyl cobyrinate a,c diamide. Cob(I)yrinate a,c diamide + ATP <=> Adenosyl cobyrinate a,c diamide + Triphosphate (R05220, EC 2.5.1.17). Catalysed by cob(I)alamin adenosyltransferase: BO996_02660; cob(I)alamin adenosyltransferase: BO996_12925.
* 1-(5'-Phosphoribosyl)-5-amino-4-imidazolecarboxamide <=> 5-Amino-4-imidazolecarboxyamide. 1-(5'-Phosphoribosyl)-5-amino-4-imidazolecarboxamide + Diphosphate <=> 5-Amino-4-imidazolecarboxyamide + 5-Phospho-alpha-D-ribose 1-diphosphate (R04378, EC 2.4.2.7). Catalysed by adenine phosphoribosyltransferase: BO996_03025.
* Hypoxanthine <=> Adenine. Adenine + H2O <=> Hypoxanthine + Ammonia (R01244, EC 3.5.4.2). Catalysed by adenine deaminase: BO996_09970.
* IMP <=> GMP. IMP + Ammonia + NADP+ <=> GMP + NADPH + H+ (R01134, EC 1.7.1.7). Catalysed by GMP reductase: BO996_24745.
* Dimethylallyl diphosphate <=> tRNA containing 6-isopentenyladenosine. Dimethylallyl diphosphate + tRNA adenine <=> Diphosphate + tRNA containing 6-isopentenyladenosine (R01122, EC 2.5.1.75). Catalysed by tRNA dimethylallyltransferase: BO996_23760.
* 3-Methyl-2-oxobutanoic acid <=> L-Valine. L-Valine + Pyruvate <=> 3-Methyl-2-oxobutanoic acid + L-Alanine (R01215, EC 2.6.1.66). Catalysed by alanine-synthesizing transaminase: BO996_24100.
* D-Fructose <=> D-Fructose 6-phosphate. ATP + D-Fructose <=> ADP + D-Fructose 6-phosphate (R00760, EC 2.7.1.4). Catalysed by fructokinase: BO996_26045.
* D-Fructose 1-phosphate <=> Glycerone phosphate. D-Fructose 1-phosphate <=> Glycerone phosphate + D-Glyceraldehyde (R02568, EC 4.1.2.13). Catalysed by fructose-bisphosphate aldolase, class II: BO996_04735.
* D-Fructose 1-phosphate <=> D-Fructose 1,6-bisphosphate. ATP + D-Fructose 1-phosphate <=> ADP + D-Fructose 1,6-bisphosphate (R13203, EC 2.7.1.56). Catalysed by 1-phosphofructokinase: BO996_12655.
* D-Mannose <=> D-Mannose 6-phosphate. Protein N(pi)-phospho-L-histidine + D-Mannose <=> Protein histidine + D-Mannose 6-phosphate (R02630, EC 2.7.1.191). Catalysed by mannose PTS system EIIA component: BO996_00910.
* D-Fructose <=> D-Fructose 1-phosphate. Protein N(pi)-phospho-L-histidine + D-Fructose <=> Protein histidine + D-Fructose 1-phosphate (R03232, EC 2.7.1.202). Catalysed by fructose PTS system EIIBC or EIIC component: BO996_12660.
* CTP <=> CMP. CTP + H2O <=> CMP + Diphosphate (R00515, EC 3.6.1.-). Catalysed by nucleoside triphosphate pyrophosphatase: BO996_15955.
